SRR9220228.asm1 (Gibbons-Lab/2021_microbiome_course_data): Sterol Biosynthesis
Organism: an organism or community that the file does not name
4 reactions and 1 gene.
The model file names no subsystems; reactions are grouped by the subsystem or pathway that their identifiers have in BiGG, VMH, KEGG or MetaCyc, so a group may be only a fragment of its pathway.

reaction | equation | compartment | EC | gene rule | PMID
HMGCOAR: Hydroxymethylglutaryl CoA reductase | CoA + R Mevalonate + 2 NADP+ <-> 2 H+ + Hydroxymethylglutaryl CoA + 2 NADPH | cytosol | 1.1.1.34 | - | -
MEVK1: Mevalonate kinase  atp | ATP + R Mevalonate -> R 5 Phosphomevalonate + ADP + H+ | cytosol | 2.7.1.36 | k141_204_8 | -
PMEVK: Phosphomevalonate kinase | R 5 Phosphomevalonate + ATP -> R 5 Diphosphomevalonate + ADP | cytosol | 2.7.4.2 | - | -
DPMVD: Diphosphomevalonate decarboxylase | R 5 Diphosphomevalonate + ATP -> ADP + CO2 + Isopentenyl diphosphate + Phosphate | cytosol | 4.1.1.33 | - | -